One subsystem of L_lactis_3A (DriesClose/Validation-PaRMMoSaHN), a genome-scale metabolic model of an organism or community that the file does not name: 20 reactions and 7 genes.

1. Adenosine aminohydrolase, EC 3.5.4.4
   H2O + H+ + Adenosine -> NH3 + Inosine  (cytosol)
   Genes: EABAIN_01655

2. inosine:phosphate alpha-D-ribosyltransferase, EC 2.4.2.1
   Phosphate + Inosine <-> Ribose 1-phosphate + HYXN  (cytosol)
   Genes: EABAIN_05330

3. IMP:diphosphate phospho-D-ribosyltransferase, EC 2.4.2.8
   PRPP + HYXN -> PPi + H+ + IMP  (cytosol)
   Genes: EABAIN_00100 or EABAIN_07840

4. Deoxyinosine:orthophosphate ribosyltransferase, EC 2.4.2.2, 2.4.2.4
   Phosphate + Deoxyinosine <-> HYXN + deoxyribose-1-phosphate  (cytosol)
   Genes: EABAIN_05330 or EABAIN_07435

5. Deoxyguanosine:orthophosphate ribosyltransferase, EC 2.4.2.2, 2.4.2.4
   Phosphate + Deoxyguanosine <-> Guanine + deoxyribose-1-phosphate  (cytosol)
   Genes: EABAIN_05330 or EABAIN_07435

6. GMP:diphosphate 5-phospho-alpha-D-ribosyltransferase, EC 2.4.2.7
   PRPP + Guanine -> PPi + H+ + GMP  (cytosol)
   Genes: EABAIN_00100 or EABAIN_03250 or EABAIN_06105 or EABAIN_07840

7. guanosine:phosphate alpha-D-ribosyltransferase, EC 2.4.2.1
   Phosphate + Guanosine <-> Ribose 1-phosphate + Guanine  (cytosol)
   Genes: EABAIN_05330

8. Adenosine:phosphate alpha-D-ribosyltransferase, EC 2.4.2.1
   Phosphate + Adenosine <-> Adenine + Ribose 1-phosphate  (cytosol)
   Genes: EABAIN_05330

9. AMP:diphosphate phospho-D-ribosyltransferase, EC 2.4.2.7
   PRPP + Adenine -> PPi + H+ + AMP  (cytosol)
   Genes: EABAIN_00100 or EABAIN_03250 or EABAIN_07840

10. Deoxyadenosine:orthophosphate ribosyltransferase, EC 2.4.2.1
   Phosphate + Deoxyadenosine <-> Adenine + deoxyribose-1-phosphate  (cytosol)
   Genes: EABAIN_05330

11. deoxyuridine:orthophosphate 2-deoxy-D-ribosyltransferase, EC 2.4.2.2, 2.4.2.4
   Phosphate + Deoxyuridine <-> Uracil + deoxyribose-1-phosphate  (cytosol)
   Genes: EABAIN_05330 or EABAIN_07435

12. purine-nucleoside:phosphate ribosyltransferase, EC 2.4.2.1
   Phosphate + Nebularine <-> Ribose 1-phosphate + Purine  (cytosol)
   Genes: EABAIN_05330

13. N-Ribosylnicotinamide:orthophosphate ribosyltransferase, EC 2.4.2.1
   Phosphate + N-Ribosylnicotinamide -> H+ + Ribose 1-phosphate + Nicotinamide  (cytosol)
   Genes: EABAIN_05330

14. Nicotinate D-ribonucleoside:orthophosphate ribosyltransferase, EC 2.4.2.1
   Phosphate + Nicotinate D-ribonucleoside -> H+ + Ribose 1-phosphate + Niacin  (cytosol)
   Genes: EABAIN_05330

15. Xanthosine:orthophosphate ribosyltransferase, EC 2.4.2.1
   Phosphate + Xanthosine -> Ribose 1-phosphate + XAN  (cytosol)
   Genes: EABAIN_05330

16. XMP:pyrophosphate phosphoribosyltransferase, EC 2.4.2.22
   PRPP + XAN -> PPi + H+ + XMP  (cytosol)
   Genes: EABAIN_00100 or EABAIN_06105 or EABAIN_07840

17. Deoxyadenosine aminohydrolase, EC 3.5.4.4
   H2O + H+ + Deoxyadenosine -> NH3 + Deoxyinosine  (cytosol)
   Genes: EABAIN_01655

18. 6-thioinosine 5'-monophosphate:diphosphate phospho-D-ribosyltransferase, EC 2.4.2.8
   PRPP + Mercaptopurine <-> PPi + 6-Thioinosine 5'-monophosphate  (cytosol)
   Genes: EABAIN_00100 or EABAIN_07840

19. 6-methylthiopurine 5'-monophosphate ribonucleotide:diphosphate phospho-D-ribosyltransferase, EC 2.4.2.8
   PRPP + 6-Methylmercaptopurine -> PPi + 6-Methylthioinosine-5'-monophosphate  (cytosol)
   Genes: EABAIN_00100 or EABAIN_07840

20. 6-thioguanosine monophosphate:diphosphate phospho-D-ribosyltransferase, EC 2.4.2.8
   PRPP + Thioguanine <-> PPi + 6-Thioguanosine monophosphate  (cytosol)
   Genes: EABAIN_00100 or EABAIN_07840

Genes: EABAIN_00100, EABAIN_03250, EABAIN_07840, EABAIN_06105, EABAIN_01655, EABAIN_05330, EABAIN_07435

Subsystem: adenine and adenosine salvage III